KBase model GCF_000014865.1: Ubiquinone and other terpenoid-quinone biosynthesis
Organism: Magnetococcus marinus MC-1
13 reactions and 8 genes.
The model file names no subsystems; reactions are grouped by the subsystem or pathway that their identifiers have in BiGG, VMH, KEGG or MetaCyc, so a group may be only a fragment of its pathway.

- 4-Hydroxybenzoate + Solanesyl diphosphate ⇌ PPi + H+ + Nonaprenyl-4-hydroxybenzoate in the cytosol. solanesyl-diphosphate:4-hydroxybenzoate nonaprenyltransferase (EC 2.5.1.39), encoded by MMC1_RS01250.
- 2-Oxoglutarate + L-Tyrosine ⇌ L-Glutamate + p-hydroxyphenylpyruvate in the cytosol. L-Tyrosine:2-oxoglutarate aminotransferase (EC 2.6.1.1, 2.6.1.5, 2.6.1.57), encoded by (MMC1_RS08945 and MMC1_RS03570) or MMC1_RS18445.
- 4-Hydroxybenzoate + Farnesylfarnesylgeraniol → PPi + H+ + 3-Octaprenyl-4-hydroxybenzoate in the cytosol. all-trans-octaprenyl-diphosphate:4-hydroxybenzoate 3-octaprenyltransferase (EC 2.5.1.-, 2.5.1.39), encoded by MMC1_RS01250.
- H+ + 3-Octaprenyl-4-hydroxybenzoate → CO2 + 2-Octaprenylphenol in the cytosol. 3-octaprenyl-4-hydroxybenzoate carboxy-lyase (EC 4.1.1.-), encoded by MMC1_RS01260 or MMC1_RS04210.
- NADPH + O2 + H+ + 2-Octaprenylphenol → H2O + NADP + 2-Octaprenyl-6-hydroxyphenol in the cytosol. rxn03394 (EC 1.14.13.-), encoded by MMC1_RS17905.
- S-Adenosyl-L-methionine + 2-Octaprenyl-6-hydroxyphenol ⇌ S-Adenosyl-homocysteine + H+ + 2-Octaprenyl-6-methoxyphenol in the cytosol. S-adenosyl-L-methionine:3-(all-trans-octaprenyl)benzene-1,2-diol 2-O-methyltransferase (EC 2.1.1.222), encoded by MMC1_RS10915.
- S-Adenosyl-L-methionine + 2-Octaprenyl-3-methyl-5-hydroxy-6-methoxy-1,4-benzoquinone ⇌ S-Adenosyl-homocysteine + H+ + Ubiquinone-8 in the cytosol. 3-demethylubiquinone-9 3-o-methyltransferase (EC 2.1.1.64), encoded by MMC1_RS10915.
- S-Adenosyl-L-methionine + 2-Octaprenyl-6-methoxy-1,4-benzoquinone → S-Adenosyl-homocysteine + H+ + 2-Octaprenyl-3-methyl-6-methoxy-1,4-benzoquinone in the cytosol. rxn03397_c0 (EC 2.1.1.201), no gene assigned.
- NADPH + O2 + H+ + 2-Octaprenyl-3-methyl-6-methoxy-1,4-benzoquinone → H2O + NADP + 2-Octaprenyl-3-methyl-5-hydroxy-6-methoxy-1,4-benzoquinone in the cytosol. 2-Octaprenyl-3-methyl-6-methoxy-1,4-benzoquinone ,NADPH2:oxygen oxidoreductase (EC 1.14.13.-), no gene assigned.
- SHCHC → H2O + Succinylbenzoate in the cytosol. (1R,6R)-6-hydroxy-2-succinylcyclohexa-2,4-diene-1-carboxylate hydrolyase (2-succinylbenzoate-forming) (EC 4.2.1.113), no gene assigned.
- ATP + CoA + Succinylbenzoate → PPi + AMP + H+ + Succinylbenzoyl-CoA in the cytosol. O-Succinylbenzoate:CoA ligase (AMP-forming) (EC 6.2.1.26), no gene assigned.
- Succinylbenzoyl-CoA → CoA + 1-4-Dihydroxy-2-naphthoate in the cytosol. O-Succinylbenzoyl-CoA 1,4-dihydroxy-2-naphthoate-lyase (EC 4.1.3.36), no gene assigned.
- Chorismate → Isochorismate in the cytosol. Chorismate hydroxymutase (EC 5.4.4.2, 5.4.99.6), no gene assigned.